AGORA2 Bacillus amyloliquefaciens XH7: NAD metabolism
Organism: Bacillus amyloliquefaciens XH7
15 reactions and 13 genes.

1. L-aspartate oxidase, EC 1.4.3.16
   L-aspartate + H2O + O2 -> Hydrogen peroxide + Ammonium + Oxaloacetate  (cytosol)
   Genes: BAXH7_RS13160

2. L-aspartate oxidase, EC 1.4.3.16
   L-aspartate + Fumarate -> H+ + Iminoaspartate + Succinate  (cytosol)

3. quinolinate synthase, EC 4.1.99.-
   Dihydroxyacetone phosphate + Iminoaspartate -> 2 H2O + phosphate + quinolinate(2-)  (cytosol)
   Genes: BAXH7_RS13150

4. Nicotinate-Nucleotide Diphosphorylase (Carboxylating), EC 2.4.2.19
   2 H+ + 5-Phospho-alpha-D-ribose 1-diphosphate + quinolinate(2-) -> CO2 + Nicotinate D-ribonucleotide + Diphosphate  (cytosol)
   Genes: BAXH7_RS13155

5. Nicotinate-Nucleotide Adenylyltransferase, EC 2.7.7.1, 2.7.7.18
   ATP + H+ + Nicotinate D-ribonucleotide -> Deamino-NAD+ + Diphosphate  (cytosol)
   Genes: BAXH7_RS12680

6. NAD synthase (nh3), EC 6.3.1.5, 6.3.5.1
   ATP + Deamino-NAD+ + Ammonium -> AMP + H+ + NAD+ + Diphosphate  (cytosol)
   Genes: BAXH7_RS01540

7. Nicotinate-nucleotide dimethylbenzimidazole phosphoribosyltransferase, EC 2.4.2.21
   5,6-Dimethylbenzimidazole + Nicotinate D-ribonucleotide -> N1-(5-Phospho-alpha-D-ribosyl)-5,6-dimethylbenzimidazole + H+ + Nicotinate  (cytosol)

8. NAPRTase, EC 2.4.2.11
   H+ + Nicotinate + 5-Phospho-alpha-D-ribose 1-diphosphate -> Nicotinate D-ribonucleotide + Diphosphate  (cytosol)
   Genes: BAXH7_RS15265

9. Nicotinate D-Ribonucleotide Phosphohydrolase, EC 3.1.3.-, 3.1.3.5
   H2O + Nicotinate D-ribonucleotide -> Nicotinate D-ribonucleoside + phosphate  (cytosol)
   Genes: BAXH7_RS04380 or BAXH7_RS03630

10. nucleotide phosphatase, EC 2.4.2.1
   H+ + Nicotinate + alpha-D-Ribose 1-phosphate <-> Nicotinate D-ribonucleoside + phosphate  (cytosol)
   Genes: BAXH7_RS07150 or BAXH7_RS00985 or BAXH7_RS05265

11. L-aspartate oxidase, EC 1.4.3.16
   L-aspartate + O2 -> Hydrogen peroxide + H+ + Iminoaspartate  (cytosol)
   Genes: BAXH7_RS13160

12. NAD Kinase, EC 2.7.1.23
   ATP + NAD+ -> ADP + H+ + NADP+  (cytosol)
   Genes: BAXH7_RS11385

13. NAD kinase (dTTP), EC 2.7.1.23
   dTTP + NAD+ -> dTDP + H+ + NADP+  (cytosol)
   Genes: BAXH7_RS11385

14. Purine-Nucleoside Phosphorylase, EC 2.4.2.-, 2.4.2.1
   phosphate + N-Ribosylnicotinamide <-> H+ + Nicotinamide + alpha-D-Ribose 1-phosphate  (cytosol)
   Genes: (BAXH7_RS00985 or BAXH7_RS05265 or BAXH7_RS07150) or BAXH7_RS05265

15. nicotinamidase, EC 3.5.1.19
   H2O + Nicotinamide -> Nicotinate + Ammonium  (cytosol)
   Genes: BAXH7_RS15270

Genes: BAXH7_RS13160, BAXH7_RS11385, BAXH7_RS01540, BAXH7_RS15265, BAXH7_RS15270, BAXH7_RS12680, BAXH7_RS13155, BAXH7_RS07150, BAXH7_RS00985, BAXH7_RS05265, BAXH7_RS04380, BAXH7_RS03630, BAXH7_RS13150